Leaf405 (apachecolab/GEM-Generation-Pipeline): Cell wall biosynthesis
Organism: an organism or community that the file does not name
12 reactions and 11 genes.

reaction | equation | compartment | EC | gene rule | PMID
Glucosamine-1-phosphate N-acetyltransferase | Acetyl-CoA + D-Glucosamine 1-phosphate -> N-Acetyl-D-glucosamine 1-phosphate + Coenzyme A + H+ | cytosol | 2.3.1.157, 2.3.1.4 | WP_055981901.1 | -
Phosphoglucosamine mutase | D-Glucosamine 1-phosphate <-> D-Glucosamine 6-phosphate | cytosol | 5.4.2.10 | - | -
UDP-N-acetylenolpyruvoylglucosamine reductase | H+ + Nicotinamide adenine dinucleotide phosphate - reduced + UDP-N-acetyl-3-O-(1-carboxyvinyl)-D-glucosamine -> Nicotinamide adenine dinucleotide phosphate + UDP-N-acetylmuramate | cytosol | 1.3.1.98 | WP_055984293.1 | -
UDP-N-acetylmuramoyl-L-alanine synthetase | L-Alanine + ATP + UDP-N-acetylmuramate -> ADP + H+ + Phosphate + UDP-N-acetylmuramoyl-L-alanine | cytosol | 6.3.2.8 | WP_055982792.1 or WP_055986008.1 | -
UDP-N-acetylmuramoyl-L-alanyl-D-glutamate synthetase | ATP + D-Glutamate + UDP-N-acetylmuramoyl-L-alanine -> ADP + H+ + Phosphate + UDP-N-acetylmuramoyl-L-alanyl-D-glutamate | cytosol | 6.3.2.9 | WP_055986018.1 | -
UDP-N-acetylmuramoyl-L-alanyl-D-glutamyl-meso-2,6-diaminopimelate synthetase | Meso-2,6-Diaminoheptanedioate + ATP + UDP-N-acetylmuramoyl-L-alanyl-D-glutamate -> ADP + H+ + Phosphate + UDP-N-acetylmuramoyl-L-alanyl-D-gamma-glutamyl-meso-2,6-diaminopimelate | cytosol | 6.3.2.13 | WP_055986023.1 | -
UDP-N-acetylmuramoyl-L-alanyl-D-glutamyl-meso-2,6-diaminopimeloyl-D-alanyl-D-alanine synthetase | D-Alanyl-D-alanine + ATP + UDP-N-acetylmuramoyl-L-alanyl-D-gamma-glutamyl-meso-2,6-diaminopimelate -> ADP + H+ + Phosphate + UDP-N-acetylmuramoyl-L-alanyl-D-glutamyl-meso-2,6-diaminopimeloyl-D-alanyl-D-alanine | cytosol | 6.3.2.10 | WP_055980706.1 | -
Phospho-N-acetylmuramoyl-pentapeptide-transferase (meso-2,6-diaminopimelate) | Undecaprenyl phosphate + UDP-N-acetylmuramoyl-L-alanyl-D-glutamyl-meso-2,6-diaminopimeloyl-D-alanyl-D-alanine -> Undecaprenyl-diphospho-N-acetylmuramoyl-L-alanyl-D-glutamyl-meso-2,6-diaminopimeloyl-D-alanyl-D-alanine + UMP | cytosol | 2.7.8.13 | WP_055986021.1 | -
UDP-N-acetylglucosamine-N-acetylmuramyl-(pentapeptide)pyrophosphoryl-undecaprenol N-acetylglucosamine transferase | UDP-N-acetyl-D-glucosamine + Undecaprenyl-diphospho-N-acetylmuramoyl-L-alanyl-D-glutamyl-meso-2,6-diaminopimeloyl-D-alanyl-D-alanine -> H+ + Undecaprenyl-diphospho-N-acetylmuramoyl-(N-acetylglucosamine)-L-ala-D-glu-meso-2,6-diaminopimeloyl-D-ala-D-ala + UDP | cytosol | 2.4.1.227 | WP_055986010.1 | -
Undecaprenyl diphosphate synthase | Farnesyl diphosphate + H+ + 8 Isopentenyl diphosphate -> 8 Diphosphate + Undecaprenyl diphosphate | cytosol | 2.5.1.31 | WP_055986704.1 | -
Undecaprenyl-diphosphatase | H_2O + Undecaprenyl diphosphate -> H+ + Phosphate + Undecaprenyl phosphate | cytosol | - | WP_055983408.1 | -
Undecaprenyl-diphosphate synthase | All trans Decaprenyl diphosphate + H+ + Isopentenyl diphosphate -> Diphosphate + Undecaprenyl diphosphate | cytosol | - | WP_055986704.1 | -

Genes: WP_055981901.1, WP_055986021.1, WP_055986023.1, WP_055986010.1, WP_055986018.1, WP_055982792.1, WP_055986008.1, WP_055984293.1, WP_055983408.1, WP_055986704.1, WP_055980706.1